Folate biosynthesis in an organism or community that the file does not name
Subsystem of SRR9205694.asm1 (Gibbons-Lab/2021_microbiome_course_data), a genome-scale metabolic model of an organism or community that the file does not name. It holds 6 reactions and 3 genes.
The model file names no subsystems; reactions are grouped by the subsystem or pathway that their identifiers have in BiGG, VMH, KEGG or MetaCyc, so a group may be only a fragment of its pathway.

- Folate + H+ + NADH → 7,8-Dihydrofolate + NAD+ in the cytosol. Dihydrofolate:NAD+ oxidoreductase (EC 1.5.1.3), encoded by k141_19_89 or k141_19_90.
- Dihydroneopterin → 2 Amino 4 hydroxy 6 hydroxymethyl 7 8 dihydropteridine + Glycolaldehyde in the cytosol. Dihydroneopterin aldolase, no gene assigned.
- 2 Amino 4 hydroxy 6 hydroxymethyl 7 8 dihydropteridine + 4-Aminobenzoate → Dihydropteroate + H2O in the cytosol. Dihydropteroate synthase, encoded by k141_50_204.
- Chorismate + Ammonium → 4-amino-4-deoxychorismate + H2O in the cytosol. PABB (EC 2.6.1.85), no gene assigned.
- Folate + 2 H+ + 2 NADH → 2 NAD+ + 5,6,7,8-Tetrahydrofolate in the cytosol. 5,6,7,8-Tetrahydrofolate:NAD+ oxidoreductase (EC 1.5.1.3), encoded by k141_19_89 or k141_19_90.
- Folate + 2 H+ + 2 NADPH → 2 NADP+ + 5,6,7,8-Tetrahydrofolate in the cytosol. 5,6,7,8-Tetrahydrofolate:NADP+ oxidoreductase (EC 1.5.1.3), encoded by k141_19_89 or k141_19_90.

Genes: k141_19_89, k141_19_90, k141_50_204